Organism: Rattus norvegicus
Category: Metabolic

Description
A triglyceride (TG, triacylglycerol, TAG, or triacylglyceride) is an ester derived from glycerol and three fatty acids. Triglycerides are the main constituents of body fat in humans and other animals, as well as vegetable fat. They are also present in the blood to enable the bidirectional transference of adipose fat and blood glucose from the liver, and are a major component of human skin oils (Wikipedia). De novo biosynthesis of triglycerides is also known as the phosphatidic acid pathway, and it is mainly associated with the liver and adipose tissue. All membrane-localized enzymes are coloured dark green in the image. First, dihydroxyacetone phosphate (or glycerone phosphate) from glycolysis is used by the cytosolic enzyme glycerol-3-phosphate dehydrogenase [NAD(+)] to synthesize sn-glycerol 3-phosphate. Second, the mitochondrial outer membrane enzyme glycerol-3-phosphate acyltransferase esterifies an acyl-group to the sn-1 position of sn-glycerol 3-phosphate to form 1-acyl-sn-glycerol 3-phosphate (lysophosphatidic acid or LPA). The next three steps are localized to the endoplasmic reticulum membrane. The enzyme 1-acyl-sn-glycerol-3-phosphate acyltransferase converts LPA into phosphatidic acid (1,2-diacyl-sn-glycerol 3-phosphate) by esterifying an acyl-group to the sn-2 position of the glycerol backbone. Next, magnesium-dependent phosphatidate phosphatase catalyzes the conversion of phosphatidic acid into diacylglycerol. Last, the enzyme diacylglycerol O-acyltransferase synthesizes triacylglycerol from diacylglycerol and a fatty acyl-CoA.

Steps
1. NADH + Dihydroxyacetone phosphate + Hydrogen Ion => NAD + Glycerol 3-phosphate; catalysed by Glycerol-3-phosphate dehydrogenase [NAD(+)], cytoplasmic (Gpd1l)
2. Anteisopentacosanoyl-CoA + Glycerol 3-phosphate => Coenzyme A + LPA(a-25:0/0:0); catalysed by Glycerol-3-phosphate acyltransferase 2, mitochondrial (Gpat2)
3. Transport: LPA(a-25:0/0:0) [Mitochondrial Outer Membrane] => LPA(a-25:0/0:0) [Endoplasmic Reticulum Membrane]
4. LPA(a-25:0/0:0) + Isohexadecanoyl-CoA => Coenzyme A + PA(a-25:0/i-16:0); catalysed by 1-acylglycerol-3-phosphate O-acyltransferase 1
5. Water + PA(a-25:0/i-16:0) => Phosphate + DG(a-25:0/i-16:0/0:0); catalysed by Lipin 2
6. Isodocosanoyl-CoA + DG(a-25:0/i-16:0/0:0) => Coenzyme A + TG(a-25:0/i-16:0/i-22:0); catalysed by Diacylglycerol O-acyltransferase (Dgat1)

Linked pathways
Glycolysis via Dihydroxyacetone phosphate

Proteins
Glycerol-3-phosphate dehydrogenase [NAD(+)] (Gpd1l, D3ZAP9); Glycerol-3-phosphate acyltransferase 2, mitochondrial (Gpat2, D3ZI76); 1-acylglycerol-3-phosphate O-acyltransferase 1; Lipin 2; Diacylglycerol O-acyltransferase 1 (Dgat1, Q9ERM3)

Metabolites
Anteisopentacosanoyl-CoA; Coenzyme A; DG(a-25:0/i-16:0/0:0); Dihydroxyacetone phosphate; Glycerol 3-phosphate; Hydrogen Ion; Isodocosanoyl-CoA; Isohexadecanoyl-CoA; LPA(a-25:0/0:0); NAD; NADH; PA(a-25:0/i-16:0); Phosphate; TG(a-25:0/i-16:0/i-22:0); Water

Pathway: De Novo Triacylglycerol Biosynthesis TG(a-25:0/i-16:0/i-22:0) (SMP0107207, PW108248)